Phospholipid Biosynthesis CL(14:0/18:1(9Z)/17:0cycw7/14:0) (SMP0001064, PW001048)

Organism: Escherichia coli
Category: Metabolite Pathway / Metabolic

Reactions and transport:
1. Dihydroxyacetone phosphate + Hydrogen Ion + NADPH => NADP + Glycerol 3-phosphate; enzyme: glycerol-3-phosphate dehydrogenase (aerobic) (gpsA); EC 1.1.1.94
2. Acyl carrier protein (acpP) + Glycerol 3-phosphate => Acyl carrier protein (acpP) + LPA(18:1(9Z)/0:0); enzyme: Glycerol-3-phosphate acyltransferase (plsB)
3. LPA(18:1(9Z)/0:0) + Stearoyl-CoA => Coenzyme A + DG(19:1(9Z)/18:1(9Z)/0:0); enzyme: 1-acyl-sn-glycerol-3-phosphate acyltransferase (plsC)
4. Cytidine triphosphate + Hydrogen Ion + DG(19:1(9Z)/18:1(9Z)/0:0) => CDP-DG(19:1(9Z)/18:1(9Z)) + Pyrophosphate; enzyme: Phosphatidate cytidylyltransferase (cdsA)
5. CDP-DG(19:1(9Z)/18:1(9Z)) + Glycerol 3-phosphate => Cytidine monophosphate + Hydrogen Ion + PGP(18:1(9Z)/18:1(9Z)); enzyme: CDP-diacylglycerol--glycerol-3-phosphate 3-phosphatidyltransferase (pgsA)
6. CDP-DG(19:1(9Z)/18:1(9Z)) + L-Serine => Cytidine monophosphate + Hydrogen Ion + PS(19:iso/18:1(9Z)); enzyme: CDP-diacylglycerol--serine O-phosphatidyltransferase (pssA)
7. Acyl carrier protein (acpP) + LPA(18:1(9Z)/0:0) => Acyl carrier protein (acpP) + DG(19:1(9Z)/18:1(9Z)/0:0); enzyme: 1-acyl-sn-glycerol-3-phosphate acyltransferase (plsC)
8. Octadecenoyl-CoA (N-C18:1CoA) + Glycerol 3-phosphate => Coenzyme A + LPA(18:1(9Z)/0:0); enzyme: Glycerol-3-phosphate acyltransferase (plsB)
9. Water + PGP(14:0/14:0) => PG(14:0/14:0) + Phosphate; enzyme: phosphatidylglycerophosphatase (pgpB, pgpA)
10. PG(14:0/14:0) => Glycerol + CL(14:0/14:0/14:0/14:0); enzyme: cardiolipin synthase (clsB, clsA)
11. PS(17:0/18:1(11Z)) + Hydrogen Ion => PE(17:0/18:1(11Z)) + Carbon dioxide; enzyme: Phosphatidylserine decarboxylase proenzyme (psd)
12. PE(17:0/18:1(11Z)) + PG(14:0/14:0) => Ethanolamine + CL(14:0/18:1(9Z)/17:0cycw7c/14:0); enzyme: cardiolipin synthase c (clsC)

Linked pathways:
glycolysis and pyruvate dehydrogenase (SMP00807)

Proteins:
1-acyl-sn-glycerol-3-phosphate acyltransferase (plsC, P26647); Cardiolipin synthase (clsA, P0A6H8); Glycerol-3-phosphate dehydrogenase [NAD(P)+] (gpsA, P0A6S7); Phosphatidylglycerophosphatase A (pgpA, P18200); CDP-diacylglycerol--serine O-phosphatidyltransferase (pssA, P23830); Putative cardiolipin synthase ybhO (clsB, P0AA84); Acyl carrier protein (acpP, P0A6A8); Glycerol-3-phosphate acyltransferase (plsB, P0A7A7); CDP-diacylglycerol--glycerol-3-phosphate 3-phosphatidyltransferase (pgsA, P0ABF8); cardiolipin synthase c (clsC, P75919); Phosphatidate cytidylyltransferase (cdsA, P0ABG1); Phosphatidylserine decarboxylase proenzyme (psd, P0A8K1); Phosphatidylglycerophosphatase B (pgpB, P0A924)

Metabolites:
CDP-DG(19:1(9Z)/18:1(9Z)); CL(14:0/14:0/14:0/14:0); CL(14:0/18:1(9Z)/17:0cycw7c/14:0); Carbon dioxide; Coenzyme A; Cytidine monophosphate; Cytidine triphosphate; DG(19:1(9Z)/18:1(9Z)/0:0); Dihydroxyacetone phosphate; Ethanolamine; Glycerol; Glycerol 3-phosphate; Hydrogen Ion; L-Serine; LPA(18:1(9Z)/0:0); NADP; NADPH; Octadecenoyl-CoA (N-C18:1CoA); PE(17:0/18:1(11Z)); PG(14:0/14:0); PGP(14:0/14:0); PGP(18:1(9Z)/18:1(9Z)); PS(17:0/18:1(11Z)); PS(19:iso/18:1(9Z)); Phosphate; Pyrophosphate; Stearoyl-CoA; Water

Description:
Phospholipids are membrane components in E. coli. The major phospholipids of E. coli are phosphatidylethanolamine, phosphatidylglycerol, and cardiolipin. All phospholipids contain sn-glycerol-3-phosphate esterified with fatty acids at the sn-1 and sn-2 positions. The reaction starts from a glycerone phosphate (dihydroxyacetone phosphate) produced in glycolysis. The glycerone phosphate is transformed into an sn-glycerol 3-phosphate (glycerol 3 phosphate) by NADPH-driven glycerol-3-phosphate dehydrogenase. sn-Glycerol 3-phosphate is transformed to a 1-acyl-sn-glycerol 3-phosphate (lysophosphatidic acid). This can be achieved by an sn-glycerol-3-phosphate acyltransferase that interacts either with a long-chain acyl-CoA or with an acyl-[acp]. The 1-acyl-sn-glycerol 3-phosphate is transformed into a 1,2-diacyl-sn-glycerol 3-phosphate (phosphatidic acid) through a 1-acylglycerol-3-phosphate O-acyltransferase. This compound is then converted into a CPD-diacylglycerol through a CTP phosphatidate cytididyltransferase. CPD-diacylglycerol can be transformed either into an L-1-phosphatidylserine or an L-1-phosphatidylglycerol-phosphate through a phosphatidylserine synthase or a phosphatidylglycerophosphate synthase, respectively. The L-1-phosphatidylserine transforms into L-1-phosphatidylethanolamine through a phosphatidylserine decarboxylase. On the other hand, L-1-phosphatidylglycerol-phosphate gets transformed into an L-1-phosphatidyl-glycerol through a phosphatidylglycerophosphatase. These 2 products combine to produce a cardiolipin and an ethanolamine. The L-1 phosphatidyl-glycerol can also interact with cardiolipin synthase resulting in a glycerol and a cardiolipin.

References:
PMID 26443744, PMID 8041620, PMID 9278503, PMID 16738553, PMID 10074094, PMID 6251087, PMID 6997313, PMID 1557036, PMID 2995358, PMID 2002065, PMID 9205837, PMID 3042771, PMID 7610040, PMID 3003065, PMID 8195097, PMID 9097040, PMID 2846511, PMID 8940025